One subsystem of AGORA2 Staphylococcus aureus subsp aureus VRS8, a genome-scale metabolic model of Staphylococcus aureus subsp aureus VRS8, version 2.01: 5 reactions and 3 genes.

- Water + Sucrose 6-phosphate → D-Fructose + D-Glucose 6-phosphate in the cytosol. beta-fructofuranosidase (EC 3.2.1.26), no gene assigned.
- Water + Maltose → 2 D-glucose in the cytosol. Alpha-Glucosidase (EC 3.2.1.20), encoded by MQO_RS12385.
- Water + Maltose 6-phosphate → D-Glucose 6-phosphate + D-glucose in the cytosol. maltose-6-phosphate hydrolase (EC 3.2.1.122), no gene assigned.
- Acetyl-CoA + Maltose ⇌ Acetyl-maltose + Coenzyme A in the cytosol. maltose O-acetyltransferase (EC 2.3.1.79), encoded by MQO_RS17225.
- Water + alpha,alpha-Trehalose 6-phosphate → D-Glucose 6-phosphate + D-glucose in the cytosol. trehalose-6-phosphate hydrolase (EC 3.2.1.93), encoded by MQO_RS07635.

Subsystem: Starch and sucrose metabolism